Carbon fixation pathways in prokaryotes - Shigella dysenteriae Sd197
KEGG pathway sdy00720
Organism: Shigella dysenteriae Sd197 (Prokaryotes > Bacteria > Enterobacteria > Shigella)
Genes are placed on KEGG's reference pathway by orthology. The organism may not use every step.
Class: Metabolism > Energy metabolism

Carbon fixation is an important pathway for autotrophs living in various environments. Plants and cyanobacteria fix CO2 as organic compounds using solar energy mainly by the reductive pentose phosphate cycle (also called Calvin cycle, Calvin-Benson cycle, or Calvin-Benson-Bassham cycle). There are, at least, five additional carbon fixation pathways known to exist in autotrophic bacteria and archaea, which differ in reducing compounds, energy source, and oxygen sensitivity of enzymes. (i) The reductive citric acid cycle (Arnon-Buchanan cycle) is found in microaerophiles and anaerobes, such as green sulfur bacteria. In one complete turn of this cycle, four molecules of CO2 are fixed by the enzymes that are sensitive to oxygen, resulting in the production of one molecule of oxaloacetate, which is itself an intermediate of the cycle. (ii) The reductive acetyl-CoA pathway (Wood-Ljungdahl pathway) is found in strictly anaerobic bacteria and archaea (Proteobacteria, Planctomycetes, Spirochaetes, and Euryarchaeota), some of which are methane-forming. A bifunctional enzyme, carbon monoxide dehydrogenase/acetyl-CoA synthase, catalyzes the reactions from CO2 to CO and from CO2 to a methyl group, and then to generate acetyl-CoA. (iii) The 3-hydroxypropionate bicycle is found in some green non-sulphur bacteria of the family Chloroflexaceae. In one complete turn of this bicycle, three molecules of bicarbonate are converted into one molecule of pyruvate. In addition, this bicycle provides the secondary benefit of useful intermediates for biosynthesis: acetyl-CoA, glyoxylate, and succinyl-CoA. (iv) The hydroxypropionate-hydroxybutyrate cycle is found in aerobic Crenarchaeota, Acidianus, Metallosphaera, and Sulfolobales. Some of the intermediates and the carboxylation reactions are the same as in the 3-hydroxypropionate bicycle. One complete turn of this cycle generates two molecules of acetyl-CoA, one of which is reutilized in the the cycle and the other is removed for cell material biosynthesis. (v) The dicarboxylate-hydroxybutyrate cycle was named after its intermediates: succinate (a kind of dicarboxylate) and hydroxybutyrate. This cycle has been found only in Ignicoccus hospitals, a strictly anaerobic hyperthermophilic archaea. Recent genome study suggests that this cycle may exist in Desulfurococcales (to which Ignicoccus belongs) and Thermoproteales (a taxon close to the origin of archaea). The first half of the cycle, from acetyl-CoA to succinate-CoA, corresponds to the reductive citric acid cycle and the latter half of the cycle, from succinate-CoA to two molecules of acetyl-CoA, corresponds to the hydroxypropionate-hydroxybutyrate cycle.

## Reactions
* Fumarate <=> (S)-Malate. (S)-Malate <=> Fumarate + H2O (R01082, EC 4.2.1.2). Catalysed by fumarate hydratase, class I: fumA (SDY_1828), fumB (SDY_4231); fumarate hydratase, class II: fumC (SDY_1827).
* Acetyl-CoA => Pyruvate. 2 Reduced ferredoxin + Acetyl-CoA + CO2 + 2 H+ <=> 2 Oxidized ferredoxin + Pyruvate + CoA (R01196, EC 1.2.7.1). Catalysed by pyruvate-ferredoxin/flavodoxin oxidoreductase: ydbK (SDY_1461).
* Acetyl-CoA => Pyruvate. Pyruvate + CoA + Oxidized flavodoxin <=> Acetyl-CoA + CO2 + Reduced flavodoxin (R10866, EC 1.2.8.1). Catalysed by pyruvate-ferredoxin/flavodoxin oxidoreductase: ydbK.
* Pyruvate => Phosphoenolpyruvate. ATP + Pyruvate + H2O <=> AMP + Phosphoenolpyruvate + Orthophosphate (R00199, EC 2.7.9.2). Catalysed by pyruvate, water dikinase: ppsA (SDY_1794).
* Phosphoenolpyruvate => Oxaloacetate. Orthophosphate + Oxaloacetate <=> H2O + Phosphoenolpyruvate + CO2 (R00345, EC 4.1.1.31). Catalysed by phosphoenolpyruvate carboxylase: ppc (SDY_3791).
* Oxaloacetate => (S)-Malate. (S)-Malate + NAD+ <=> Oxaloacetate + NADH + H+ (R00342, EC 1.1.1.37). Catalysed by malate dehydrogenase: mdh (SDY_3412).

## Modules complete in this genome
* Phosphate acetyltransferase-acetate kinase pathway, acetyl-CoA => acetate (M00579)
